1196189.3 (emmamglass/PATHGENN): beta-Alanine metabolism
Organism: Listeria monocytogenes serotype 1/2a str. 10-1046
5 reactions and 7 genes.
The model file names no subsystems; reactions are grouped by the subsystem or pathway that their identifiers have in BiGG, VMH, KEGG or MetaCyc, so a group may be only a fragment of its pathway.
Identifiers like lmn:LM5578_0480 are KEGG genes, often of other species, which seem to stand in for this genome's matching genes.

- L-Aspartate + H+ => beta-Alanine + CO2 in the cytosol. L-Aspartate 1-Carboxy-Lyase (Beta-Alanine-Forming) (EC 4.1.1.11, 4.1.1.15), encoded by lmn:LM5578_0480 or lmo:lmo1900 or lmn:LM5578_2562 or lmn:LM5578_2629.
- Pantoate + ATP + beta-Alanine => PAN + PPi + AMP + 2 H+ in the cytosol. Pantoate:Beta-Alanine Ligase (Amp-Forming) (EC 6.3.2.1), encoded by lmo:lmo1901.
- 3-Hydroxypropanoyl-CoA <=> Acrylyl-CoA + H2O in the cytosol. 3-Hydroxypropionyl-CoA hydro-lyase (EC 4.2.1.116, 4.2.1.17), encoded by dex:HWD60_13890.
- NAD + CoA + 3-Oxopropanoate <=> NADH + CO2 + Acetyl-CoA in the cytosol. 3-Oxopropanoate:NAD+ oxidoreductase (decarboxylating, (EC 1.2.1.18, 1.2.1.27), encoded by lmn:LM5578_0417.
- NADP + CoA + 3-Oxopropanoate <=> NADPH + CO2 + Acetyl-CoA in the cytosol. 3-Oxopropanoate:NADP+ oxidoreductase (decarboxylating, (EC 1.2.1.18), encoded by lmn:LM5578_0417.

Genes: lmn:LM5578_0480, lmo:lmo1900, lmn:LM5578_2562, lmn:LM5578_2629, lmo:lmo1901, dex:HWD60_13890, lmn:LM5578_0417